One subsystem of AAA027M14 (joshamilton/Hamilton_acI_2017), a genome-scale metabolic model of an organism or community that the file does not name: 3 reactions and 1 gene.
The model file names no subsystems; reactions are grouped by the subsystem or pathway that their identifiers have in BiGG, VMH, KEGG or MetaCyc, so a group may be only a fragment of its pathway.

1. Propinol adenylate:CoA ligase (AMP-forming), EC 6.2.1.1, 6.2.1.17
   Propionyladenylate => AMP + Propionyl-CoA  (cytosol)
   Genes: AAA027M14_CDS_876

2. Propanoate:CoA ligase (ADP-forming), EC 6.2.1.13
   Propionate <=> Propionyl-CoA  (cytosol)
   Genes: unknown gene and AAA027M14_CDS_876

3. Propanoate:CoA ligase (AMP-forming), EC 6.2.1.1, 6.2.1.17
   Propionyladenylate => ATP + Propionate  (cytosol)
   Genes: AAA027M14_CDS_876

Subsystem: Propanoate metabolism